Arnold2014_fum2_Cntl_Loopless_Cyclic (HAHerrmann/FluxSamplingCol0Fum2): oxidative phosphorylation
Organism: Arabidopsis thaliana
4 reactions and 66 genes.

reaction | equation | compartment | EC | gene rule | PMID
NADH dehydrogenase (Q) | NADH [mitochondrion] + 5 H+, proton [mitochondrion] + Ubiquinone [mitochondrion] -> 4 H+, proton [intermembraneSpace] + NAD+ [mitochondrion] + Ubiquinol [mitochondrion] | several | 1.6.5.3 | (ATMG01275 or ATMG01120 or ATMG00516) and (ATMG00285 or ATMG01320) and ATMG00990 and (nad4 or nad4L) and (ATMG00513 or ATMG00665 or ATMG00060) and nad6 and nad7 and ATMG00070 and EMB1467 and AT5G11770 (AT1G79010 or AT1G16700) and CI51 and AT4G02580 | -
ATP synthase | ADP [mitochondrion] + 4 H+, proton [intermembraneSpace] + Orthophosphate [mitochondrion] <-> ATP [mitochondrion] + H2O, water [mitochondrion] + 3 H+, proton [mitochondrion] | several | 3.6.3.14 | 3*(atp1) and 3*(AT5G08670 or AT5G08690 or AT5G08680) and ATP3 and (ATP5 or AT5G47030) and AT1G51650 and (ATMG00410 or ATMG01170) and 2*(ATMG00640 or ATMG00480) and 12*(ATMG01080 or AT2G07671) and ATPQ | -
Cytc reductase | 2 Oxidized cytochrome c [mitochondrion] + Ubiquinol [mitochondrion] + 2 H+, proton [mitochondrion] -> 4 H+, proton [intermembraneSpace] + Ubiquinone [mitochondrion] + 2 Reduced cytochrome c [mitochondrion] | several | 1.10.2.2 | (AT1G51980 or MPPalpha) and MPPBETA and (AT2G07727 or ATMG00220) and (AT3G27240 or AT5G40810) and (AT5G13440 or AT5G13430) and (AT2G01090 or AT1G15120) and (AT4G32470 or AT5G25450) and (AT3G10860 or AT5G05370) and AT3G52730 | -
Cytc oxidase | 4 Reduced cytochrome c [mitochondrion] + 8 H+, proton [mitochondrion] + O2, oxygen [mitochondrion] -> 2 H2O, water [mitochondrion] + 4 H+, proton [intermembraneSpace] + 4 Oxidized cytochrome c [mitochondrion] | several | 1.9.3.1 | cox1 and cox2 and ATMG00730 and (AT3G15640 or AT1G80230) and (AT2G47380 or AT3G62400 or AT5G61310) and AT4G37380 and (COX6B or AT5G57815 or AT4G28060) | -

Genes: ATMG01275, ATMG01120, ATMG00516, ATMG00285, ATMG01320, ATMG00990, nad4, nad4L, ATMG00513, ATMG00665, ATMG00060, nad6, nad7, ATMG00070, EMB1467, AT5G11770, AT1G79010, AT1G16700, CI51, AT4G02580, AT1G51980, MPPalpha, MPPBETA, AT2G07727, ATMG00220, AT3G27240, AT5G40810, AT5G13440, AT5G13430, AT2G01090, AT1G15120, AT4G32470, AT5G25450, AT3G10860, AT5G05370, AT3G52730, cox1, cox2, ATMG00730, AT3G15640, AT1G80230, AT2G47380, AT3G62400, AT5G61310, AT4G37380, COX6B, AT5G57815, AT4G28060, 3*, atp1, AT5G08670, AT5G08690, AT5G08680, ATP3, ATP5, AT5G47030, AT1G51650, ATMG00410, ATMG01170, 2*, ATMG00640, ATMG00480, 12*, ATMG01080, AT2G07671, ATPQ